Metabolic pathways - Janthinobacterium sp. 17J80-10 (part 6 of 7)
KEGG pathway jaj01100
Organism: Janthinobacterium sp. 17J80-10 (Prokaryotes > Bacteria > Betaproteobacteria > Janthinobacterium)
Projected from a reference pathway through KEGG orthologs, so not all of it need apply to this organism.

Further reactions
- Acetaldehyde <=> Acetate. Acetaldehyde + NADP+ + H2O <=> Acetate + NADPH + H+ (R00711, EC 1.2.1.-). Catalysed by aldehyde dehydrogenase: EKL02_12995, EKL02_13060.
- (S)-Lactate <=> Lactoyl-CoA. Lactoyl-CoA + Propanoate <=> (S)-Lactate + Propanoyl-CoA (R01449, EC 2.8.3.1). Catalysed by propionate CoA-transferase: EKL02_13900.
- Acetyl phosphate <=> Acetate. Acetyl phosphate + H2O <=> Acetate + Orthophosphate (R00317, EC 3.6.1.7). Catalysed by acylphosphatase: EKL02_17685.
- Pyruvate <=> Acetyl-CoA. Pyruvate + CoA + NAD+ <=> Acetyl-CoA + CO2 + NADH + H+ (R00209, EC 1.2.1.104). Catalysed by pyruvate dehydrogenase E1 component: aceE (EKL02_06610); dihydrolipoyl dehydrogenase: lpdA, EKL02_10190; pyruvate dehydrogenase E2 component (dihydrolipoyllysine-residue acetyltransferase): EKL02_00700, aceF (EKL02_06615), EKL02_11720.
- Pyruvate <=> L-Cysteine. L-Cysteine + H2O <=> Hydrogen sulfide + Pyruvate + Ammonia (R00782, EC 4.4.1.13). Catalysed by cysteine-S-conjugate beta-lyase: EKL02_08940.
- L-Cystine <=> Thiocysteine. L-Cystine + H2O <=> Pyruvate + Ammonia + Thiocysteine (R02408, EC 4.4.1.13). Catalysed by cysteine-S-conjugate beta-lyase: EKL02_08940.
- D-Alanine <=> D-Alanyl-D-alanine. ATP + 2 D-Alanine <=> ADP + Orthophosphate + D-Alanyl-D-alanine (R01150, EC 6.3.2.4). Catalysed by D-alanine-D-alanine ligase: EKL02_04430.
- Pyruvate <=> Mercaptopyruvate. Mercaptopyruvate + Thioredoxin <=> Hydrogen sulfide + Pyruvate + Thioredoxin disulfide (R03105, EC 2.8.1.2). Catalysed by thiosulfate/3-mercaptopyruvate sulfurtransferase: EKL02_06915, EKL02_17035.
- L-Cysteine + [Enzyme]-cysteine <=> [Enzyme]-S-sulfanylcysteine. [Enzyme]-cysteine + L-Cysteine <=> [Enzyme]-S-sulfanylcysteine + L-Alanine (R07460, EC 2.8.1.7). Catalysed by cysteine desulfurase: EKL02_13625.
- Methylglyoxal <=> Hydroxyacetone. Methylglyoxal + NADPH + H+ <=> Hydroxyacetone + NADP+ (R02528, EC 1.1.1.-). Catalysed by NADP-dependent alcohol dehydrogenase: EKL02_10965.
- Phosphoenolpyruvate <=> Pyruvate. Nucleoside triphosphate + Pyruvate <=> NDP + Phosphoenolpyruvate (R02320, EC 2.7.1.40). Catalysed by pyruvate kinase: pyk.
- Oxaloacetate <=> L-Aspartate. L-Aspartate + H2O + Oxygen <=> Oxaloacetate + Ammonia + Hydrogen peroxide (R00357, EC 1.4.3.16). Catalysed by L-aspartate oxidase: EKL02_10630.
- 2-Oxoglutarate <=> Succinyl-CoA. 2-Oxoglutarate + CoA + NAD+ <=> Succinyl-CoA + CO2 + NADH + H+ (R08549, EC 1.2.1.105). Catalysed by 2-oxoglutarate dehydrogenase E1 component: EKL02_12195; dihydrolipoyl dehydrogenase: lpdA, EKL02_10190; 2-oxoglutarate dehydrogenase E2 component (dihydrolipoamide succinyltransferase): odhB.
- 4-Hydroxybutanoic acid <=> Succinate semialdehyde. 4-Hydroxybutanoic acid + NAD+ <=> Succinate semialdehyde + NADH + H+ (R01644, EC 1.1.1.61). Catalysed by 4-hydroxybutyrate dehydrogenase: EKL02_00520.
- 2-Methylpropanoyl-CoA <=> 2-Methylprop-2-enoyl-CoA. 2-Methylpropanoyl-CoA + Acceptor <=> 2-Methylprop-2-enoyl-CoA + Reduced acceptor (R02661, EC 1.3.8.7). Catalysed by acyl-CoA dehydrogenase: EKL02_08015.
- 2-Methylprop-2-enoyl-CoA <=> (S)-3-Hydroxyisobutyryl-CoA. 2-Methylprop-2-enoyl-CoA + H2O <=> (S)-3-Hydroxyisobutyryl-CoA (R04224, EC 4.2.1.17). Catalysed by enoyl-CoA hydratase: EKL02_17340.
- (S)-3-Hydroxyisobutyrate <=> (S)-Methylmalonate semialdehyde. (S)-3-Hydroxyisobutyrate + NAD+ <=> (S)-Methylmalonate semialdehyde + NADH + H+ (R05066, EC 1.1.1.31). Catalysed by 3-hydroxyisobutyrate dehydrogenase: mmsB (EKL02_11105).
- (S)-Methylmalonate semialdehyde <=> Propanoyl-CoA. (S)-Methylmalonate semialdehyde + CoA + NAD+ <=> Propanoyl-CoA + CO2 + NADH + H+ (R00935, EC 1.2.1.27). Catalysed by malonate-semialdehyde dehydrogenase (acetylating) / methylmalonate-semialdehyde dehydrogenase: EKL02_01150, EKL02_11100.
- (S)-Methylmalonate semialdehyde <=> L-3-Aminoisobutanoate. L-Alanine + (S)-Methylmalonate semialdehyde <=> Pyruvate + L-3-Aminoisobutanoate (R04187, EC 2.6.1.18). Catalysed by beta-alanine--pyruvate transaminase: EKL02_07385.
- Phosphatidylcholine <=> Phosphatidate. Phosphatidylcholine + H2O <=> Phosphatidate + Choline (R01310, EC 3.1.4.4). Catalysed by phospholipase D1/2: EKL02_12380.
- D-Phenylalanine <=> Phenylpyruvate. D-Phenylalanine + H2O + Quinone <=> Phenylpyruvate + Ammonia + Hydroquinone (R01374, EC 1.4.5.1). Catalysed by D-amino-acid dehydrogenase: EKL02_06580, EKL02_09625, EKL02_17000.
- Phenylpyruvate <=> 2-Hydroxyphenylacetate. Phenylpyruvate + Oxygen <=> 2-Hydroxyphenylacetate + CO2 (R01372, EC 1.13.11.27). Catalysed by 4-hydroxyphenylpyruvate dioxygenase: hppD.
- 2-Phenylacetamide <=> Phenylacetic acid. 2-Phenylacetamide + H2O <=> Phenylacetic acid + Ammonia (R02540, EC 3.5.1.4). Catalysed by amidase: EKL02_06890.
- 2,5-Dihydroxybenzoate <=> Maleylpyruvate. 2,5-Dihydroxybenzoate + Oxygen <=> Maleylpyruvate (R02656, EC 1.13.11.4). Catalysed by gentisate 1,2-dioxygenase: gtdA (EKL02_16440).
- 3-Fumarylpyruvate <=> Fumarate + Pyruvate. 3-Fumarylpyruvate + H2O <=> Fumarate + Pyruvate (R01085, EC 3.7.1.20). Catalysed by fumarylpyruvate hydrolase: EKL02_16435.
- Ferulate <=> Feruloyl-CoA. Ferulate + CoA + ATP <=> Feruloyl-CoA + Products of ATP breakdown (R05744, EC 6.2.1.34). Catalysed by trans-feruloyl-CoA synthase: EKL02_03965.
- Itaconate <=> Itaconyl-CoA. ATP + Itaconate + CoA <=> ADP + Orthophosphate + Itaconyl-CoA (R02404, EC 6.2.1.5). Catalysed by succinyl-CoA synthetase alpha subunit: sucD; succinyl-CoA synthetase beta subunit: EKL02_05170.
- D-Fructose 6-phosphate <=> D-Fructose 1,6-bisphosphate. Diphosphate + D-Fructose 6-phosphate <=> Orthophosphate + D-Fructose 1,6-bisphosphate (R00764, EC 2.7.1.90). Catalysed by ATP-dependent phosphofructokinase / diphosphate-dependent phosphofructokinase: EKL02_02335.
- GTP <=> Guanosine 3'-diphosphate 5'-triphosphate. ATP + GTP <=> AMP + Guanosine 3'-diphosphate 5'-triphosphate (R00429, EC 2.7.6.5). Catalysed by GTP pyrophosphokinase: EKL02_09015; GTP diphosphokinase / guanosine-3',5'-bis(diphosphate) 3'-diphosphatase: EKL02_12910; GTP pyrophosphokinase: EKL02_12330.
- Guanosine 3'-diphosphate 5'-triphosphate <=> Guanosine 3',5'-bis(diphosphate). Guanosine 3'-diphosphate 5'-triphosphate + H2O <=> Guanosine 3',5'-bis(diphosphate) + Orthophosphate (R03409, EC 3.6.1.11, 3.6.1.40). Catalysed by exopolyphosphatase / guanosine-5'-triphosphate,3'-diphosphate pyrophosphatase: EKL02_15480.
- Guanosine 3',5'-bis(diphosphate) <=> GDP. Guanosine 3',5'-bis(diphosphate) + H2O <=> GDP + Diphosphate (R00336, EC 3.1.7.2). Catalysed by GTP diphosphokinase / guanosine-3',5'-bis(diphosphate) 3'-diphosphatase: EKL02_12910.
- GDP <=> GTP. GTP + Pyruvate <=> GDP + Phosphoenolpyruvate (R00430, EC 2.7.1.40). Catalysed by pyruvate kinase: pyk.
- GTP <=> 3',5'-Cyclic GMP. GTP <=> 3',5'-Cyclic GMP + Diphosphate (R00434, EC 4.6.1.1). Catalysed by adenylate cyclase: EKL02_09060, EKL02_14940, EKL02_17020.
- Xanthosine 5'-phosphate <=> Xanthosine. Xanthosine 5'-phosphate + H2O <=> Xanthosine + Orthophosphate (R02719, EC 3.1.3.5). Catalysed by 5'/3'-nucleotidase: surE.
- Xanthosine <=> Xanthine. Xanthosine + Orthophosphate <=> Xanthine + alpha-D-Ribose 1-phosphate (R02297, EC 2.4.2.1). Catalysed by purine/pyrimidine-nucleoside phosphorylase: EKL02_14515.
- dGTP <=> dGMP. dGTP + H2O <=> dGMP + Diphosphate (R01855, EC 3.6.1.-). Catalysed by XTP/dITP diphosphohydrolase: rdgB (EKL02_12850).
- dGTP <=> Deoxyguanosine. dGTP + H2O <=> Deoxyguanosine + Triphosphate (R01856, EC 3.1.5.1). Catalysed by dGTPase: EKL02_17740.
- Deoxyguanosine <=> dGMP. dGMP + H2O <=> Deoxyguanosine + Orthophosphate (R01968, EC 3.1.3.5). Catalysed by 5'/3'-nucleotidase: surE.
- Dihydrofolate <=> Folate. Dihydrofolate + NAD+ <=> Folate + NADH + H+ (R02235, EC 1.5.1.3). Catalysed by dihydrofolate reductase: EKL02_13965.
- Folate <=> Tetrahydrofolate. Tetrahydrofolate + 2 NAD+ <=> Folate + 2 NADH + 2 H+ (R00937, EC 1.5.1.3). Catalysed by dihydrofolate reductase: EKL02_13965.
- Tetrahydrofolate <=> 10-Formyltetrahydrofolate. 10-Formyltetrahydrofolate + H2O <=> Formate + Tetrahydrofolate (R00944, EC 3.5.1.10). Catalysed by formyltetrahydrofolate deformylase: purU (EKL02_11900).
- Folinic acid <=> 5,10-Methenyltetrahydrofolate. ATP + Folinic acid + H+ <=> ADP + Orthophosphate + 5,10-Methenyltetrahydrofolate (R02301, EC 6.3.3.2). Catalysed by 5-formyltetrahydrofolate cyclo-ligase: EKL02_03375.
- Tetrahydrofolate <=> 10-Formyltetrahydrofolate. L-Methionyl-tRNA + 10-Formyltetrahydrofolate <=> Tetrahydrofolate + N-Formylmethionyl-tRNA (R03940, EC 2.1.2.9). Catalysed by methionyl-tRNA formyltransferase: EKL02_01175, EKL02_08115.
- Tetrahydrofolate <=> 5,10-Methenyltetrahydrofolate. 5'-Phosphoribosylglycinamide + 5,10-Methenyltetrahydrofolate + H2O <=> 5'-Phosphoribosyl-N-formylglycinamide + Tetrahydrofolate (R04326, EC 2.1.2.2). Catalysed by phosphoribosylglycinamide formyltransferase 1: EKL02_14785.
- Folate <=> Tetrahydrofolate. Tetrahydrofolate + 2 NADP+ <=> Folate + 2 NADPH + 2 H+ (R00940, EC 1.5.1.3). Catalysed by dihydrofolate reductase: EKL02_13965.
- Dihydrofolate <=> Folate. Dihydrofolate + NADP+ <=> Folate + NADPH + H+ (R02236, EC 1.5.1.3). Catalysed by dihydrofolate reductase: EKL02_13965.
- L-Methionine <=> Methanethiol. O-Acetyl-L-homoserine + Methanethiol <=> L-Methionine + Acetate (R00651, EC 2.5.1.49). Catalysed by O-acetylhomoserine (thiol)-lyase: EKL02_11315.
- Thiosulfate <=> Sulfite. Thiosulfate + Cyanide ion <=> Sulfite + Thiocyanate (R01931, EC 2.8.1.1). Catalysed by thiosulfate/3-mercaptopyruvate sulfurtransferase: EKL02_06915, EKL02_17035.
- P1,P4-Bis(5'-adenosyl)tetraphosphate <=> ADP. P1,P4-Bis(5'-adenosyl)tetraphosphate + H2O <=> 2 ADP (R00125, EC 3.6.1.41). Catalysed by bis(5'-nucleosyl)-tetraphosphatase (symmetrical): EKL02_04790.
- AMP <=> Adenine. AMP + H2O <=> Adenine + D-Ribose 5-phosphate (R00182, EC 3.2.2.4). Catalysed by pyrimidine/purine-5'-nucleotide nucleosidase: EKL02_15330.
- Adenosine <=> Adenine. Adenosine + Orthophosphate <=> Adenine + alpha-D-Ribose 1-phosphate (R01561, EC 2.4.2.1). Catalysed by purine-nucleoside/S-methyl-5'-thioadenosine phosphorylase / adenosine deaminase: pgeF; purine/pyrimidine-nucleoside phosphorylase: EKL02_14515.
- ATP <=> 3',5'-Cyclic AMP. ATP <=> 3',5'-Cyclic AMP + Diphosphate (R00089, EC 4.6.1.1). Catalysed by adenylate cyclase: EKL02_09060, EKL02_14940, EKL02_17020.
- dATP <=> dADP. dATP + Pyruvate <=> dADP + Phosphoenolpyruvate (R01138, EC 2.7.1.40). Catalysed by pyruvate kinase: pyk.
- dADP <=> dAMP. ATP + dAMP <=> ADP + dADP (R01547, EC 2.7.4.3). Catalysed by adenylate kinase: EKL02_14820.
- dAMP <=> Deoxyadenosine. dAMP + H2O <=> Deoxyadenosine + Orthophosphate (R02088, EC 3.1.3.5). Catalysed by 5'/3'-nucleotidase: surE.
- Methanesulfonic acid <=> Sulfite. Methanesulfonic acid + Reduced FMN + Oxygen <=> FMN + Sulfite + H2O + Formaldehyde (R10206, EC 1.14.14.34, 1.14.14.5). Catalysed by FMN reductase: ssuE (EKL02_07265); alkanesulfonate monooxygenase: EKL02_07130, EKL02_07135, EKL02_07160, EKL02_07165.
- Cob(I)yrinate a,c diamide <=> Adenosyl cobyrinate a,c diamide. Cob(I)yrinate a,c diamide + ATP <=> Adenosyl cobyrinate a,c diamide + Triphosphate (R05220, EC 2.5.1.17). Catalysed by cob(I)alamin adenosyltransferase: EKL02_08270, EKL02_16870.
- Hypoxanthine <=> Adenine. Adenine + H2O <=> Hypoxanthine + Ammonia (R01244, EC 3.5.4.2). Catalysed by adenine deaminase: EKL02_00635.
- Dimethylallyl diphosphate <=> tRNA containing 6-isopentenyladenosine. Dimethylallyl diphosphate + tRNA adenine <=> Diphosphate + tRNA containing 6-isopentenyladenosine (R01122, EC 2.5.1.75). Catalysed by tRNA dimethylallyltransferase: miaA (EKL02_16345).
- 3-Methyl-2-oxobutanoic acid <=> L-Valine. L-Valine + Pyruvate <=> 3-Methyl-2-oxobutanoic acid + L-Alanine (R01215, EC 2.6.1.66). Catalysed by alanine-synthesizing transaminase: EKL02_13125.
- 3-Methyl-2-oxobutanoic acid <=> [Dihydrolipoyllysine-residue (2-methylpropanoyl)transferase] S-(2-methylpropanoyl)dihydrolipoyllysine. 3-Methyl-2-oxobutanoic acid + Enzyme N6-(lipoyl)lysine <=> [Dihydrolipoyllysine-residue (2-methylpropanoyl)transferase] S-(2-methylpropanoyl)dihydrolipoyllysine + CO2 (R01701, EC 1.2.4.4). Catalysed by 2-oxoisovalerate dehydrogenase E1 component: EKL02_00710.
- 2-Oxobutanoate <=> 2-(alpha-Hydroxypropyl)thiamine diphosphate. 2-Oxobutanoate + Thiamin diphosphate <=> 2-(alpha-Hydroxypropyl)thiamine diphosphate + CO2 (R10996, EC 1.2.4.4). Catalysed by 2-oxoisovalerate dehydrogenase E1 component: EKL02_00710.
- 2-(alpha-Hydroxypropyl)thiamine diphosphate <=> Enzyme N6-(S-propyldihydrolipoyl)lysine. 2-(alpha-Hydroxypropyl)thiamine diphosphate + Enzyme N6-(lipoyl)lysine <=> Enzyme N6-(S-propyldihydrolipoyl)lysine + Thiamin diphosphate (R10997, EC 1.2.4.4). Catalysed by 2-oxoisovalerate dehydrogenase E1 component: EKL02_00710.
- (S)-3-Methyl-2-oxopentanoic acid <=> [Dihydrolipoyllysine-residue (2-methylpropanoyl)transferase] S-(2-methylbutanoyl)dihydrolipoyllysine. (S)-3-Methyl-2-oxopentanoic acid + Enzyme N6-(lipoyl)lysine <=> [Dihydrolipoyllysine-residue (2-methylpropanoyl)transferase] S-(2-methylbutanoyl)dihydrolipoyllysine + CO2 (R04225, EC 1.2.4.4). Catalysed by 2-oxoisovalerate dehydrogenase E1 component: EKL02_00710.
- D-Fructose 1-phosphate <=> Glycerone phosphate. D-Fructose 1-phosphate <=> Glycerone phosphate + D-Glyceraldehyde (R02568, EC 4.1.2.13). Catalysed by fructose-bisphosphate aldolase, class II: EKL02_05325.
- D-Mannose <=> D-Mannose 6-phosphate. Protein N(pi)-phospho-L-histidine + D-Mannose <=> Protein histidine + D-Mannose 6-phosphate (R02630, EC 2.7.1.191). Catalysed by mannose PTS system EIIA component: EKL02_02710.
- beta-D-Glucose <=> beta-D-Glucose 6-phosphate. ATP + beta-D-Glucose <=> ADP + beta-D-Glucose 6-phosphate (R01600, EC 2.7.1.2). Catalysed by glucokinase: EKL02_09415.
- CTP <=> CMP. CTP + H2O <=> CMP + Diphosphate (R00515, EC 3.6.1.-). Catalysed by nucleoside triphosphate pyrophosphatase: EKL02_15860.
- CMP <=> Cytosine. CMP + H2O <=> Cytosine + D-Ribose 5-phosphate (R00510, EC 3.2.2.10). Catalysed by pyrimidine/purine-5'-nucleotide nucleosidase: EKL02_15330.
- CMP <=> Cytidine. CMP + H2O <=> Cytidine + Orthophosphate (R00511, EC 3.1.3.5). Catalysed by 5'/3'-nucleotidase: surE.
- Cytidine <=> Cytosine. Cytidine + Orthophosphate <=> Cytosine + alpha-D-Ribose 1-phosphate (R02296, EC 2.4.2.2). Catalysed by purine/pyrimidine-nucleoside phosphorylase: EKL02_14515.
- CDP <=> CMP. ATP + CMP <=> ADP + CDP (R00512, EC 2.7.4.25). Catalysed by CMP/dCMP kinase: EKL02_06295.
- dCTP <=> dUTP. dCTP + H2O <=> dUTP + Ammonia (R02325, EC 3.5.4.13). Catalysed by dCTP deaminase: EKL02_14055.
- dUDP <=> dUMP. ATP + dUMP <=> ADP + dUDP (R02098, EC 2.7.4.9). Catalysed by dTMP kinase: EKL02_10580.
- L-Serine <=> 5,10-Methylenetetrahydromethanopterin. L-Serine + 5,6,7,8-Tetrahydromethanopterin <=> 5,10-Methylenetetrahydromethanopterin + Glycine + H2O (R09099, EC 2.1.2.1). Catalysed by glycine hydroxymethyltransferase: EKL02_14325.
- D-Glycerate <=> 2-Hydroxy-3-oxopropanoate. D-Glycerate + NAD+ <=> 2-Hydroxy-3-oxopropanoate + NADH + H+ (R01745, EC 1.1.1.60). Catalysed by 2-hydroxy-3-oxopropionate reductase: EKL02_17295.
- D-Glycerate <=> 2-Hydroxy-3-oxopropanoate. D-Glycerate + NADP+ <=> 2-Hydroxy-3-oxopropanoate + NADPH + H+ (R01747, EC 1.1.1.60). Catalysed by 2-hydroxy-3-oxopropionate reductase: EKL02_17295.
- N-Acetyl-D-glucosamine <=> N-Acetyl-alpha-D-glucosamine 1-phosphate. N-Acetyl-D-glucosamine + ATP <=> N-Acetyl-alpha-D-glucosamine 1-phosphate + ADP (R08968, EC 2.7.1.162, 2.7.1.-). Catalysed by N-acetylmuramate 1-kinase: EKL02_16550.
- Chitobiose <=> N-Acetyl-D-glucosamine. Chitobiose + H2O <=> 2 N-Acetyl-D-glucosamine (R00022, EC 3.2.1.52). Catalysed by beta-N-acetylhexosaminidase: nagZ (EKL02_08735).
- Uroporphyrinogen I <=> Coproporphyrinogen I. Uroporphyrinogen I <=> Coproporphyrinogen I + 4 CO2 (R04972, EC 4.1.1.37). Catalysed by uroporphyrinogen decarboxylase: EKL02_01005.
- Heme <=> Heme O. Heme + H2O + trans,trans-Farnesyl diphosphate <=> Heme O + Diphosphate (R07411, EC 2.5.1.141). Catalysed by heme o synthase: EKL02_03760.
- Hydroxyproline <=> L-1-Pyrroline-3-hydroxy-5-carboxylate. Hydroxyproline + NAD+ <=> L-1-Pyrroline-3-hydroxy-5-carboxylate + NADH + H+ (R03291, EC 1.5.1.2). Catalysed by pyrroline-5-carboxylate reductase: EKL02_16835.
- Hydroxyproline <=> L-1-Pyrroline-3-hydroxy-5-carboxylate. Hydroxyproline + NADP+ <=> L-1-Pyrroline-3-hydroxy-5-carboxylate + NADPH + H+ (R03293, EC 1.5.1.2). Catalysed by pyrroline-5-carboxylate reductase: EKL02_16835.
- alpha-D-Ribose 1-phosphate <=> D-Ribose 5-phosphate (R01057, EC 5.4.2.2). Catalysed by phosphomannomutase / phosphoglucomutase: EKL02_04800.
- UMP <=> UTP. UTP + H2O <=> UMP + Diphosphate (R00662, EC 3.6.1.-). Catalysed by nucleoside triphosphate pyrophosphatase: EKL02_15860; UTP pyrophosphatase: EKL02_00620.
- UMP <=> Uridine. UMP + H2O <=> Uridine + Orthophosphate (R00963, EC 3.1.3.5). Catalysed by 5'/3'-nucleotidase: surE.
- UMP <=> Uracil. UMP + Diphosphate <=> Uracil + 5-Phospho-alpha-D-ribose 1-diphosphate (R00966, EC 2.4.2.9). Catalysed by pyrimidine operon attenuation protein / uracil phosphoribosyltransferase: pyrR (EKL02_04770).
- UMP <=> Uracil. UMP + H2O <=> Uracil + D-Ribose 5-phosphate (R12955, EC 3.2.2.10). Catalysed by pyrimidine/purine-5'-nucleotide nucleosidase: EKL02_15330.
- Thiamin diphosphate <=> Thiamin monophosphate. Thiamin diphosphate + H2O <=> Thiamin monophosphate + Orthophosphate (R00615, EC 3.6.1.-). Catalysed by ribosome biogenesis GTPase / thiamine phosphate phosphatase: rsgA.
- Thiamin diphosphate <=> Thiamin triphosphate. Thiamin diphosphate + ADP <=> Thiamin triphosphate + AMP (R11319, EC 2.7.4.3). Catalysed by adenylate kinase: EKL02_14820.
- Inositol 1-phosphate <=> myo-Inositol. Inositol 1-phosphate + H2O <=> myo-Inositol + Orthophosphate (R01185, EC 3.1.3.25). Catalysed by myo-inositol-1(or 4)-monophosphatase: EKL02_13245.
- Triacylated phosphatidyl-myo-inositol monomannoside <=> Triacylated phosphatidyl-myo-inositol dimannoside. GDP-D-mannose + Triacylated phosphatidyl-myo-inositol monomannoside <=> GDP + Triacylated phosphatidyl-myo-inositol dimannoside (R12041, EC 2.4.1.346). Catalysed by phosphatidyl-myo-inositol dimannoside synthase: EKL02_12450, EKL02_15185.
- Triacylated phosphatidyl-myo-inositol dimannoside <=> Triacylated phosphatidyl-myo-inositol trimannoside. GDP-D-mannose + Triacylated phosphatidyl-myo-inositol dimannoside <=> GDP + Triacylated phosphatidyl-myo-inositol trimannoside (R11994, EC 2.4.1.-). Catalysed by alpha-1,6-mannosyltransferase: EKL02_10325.
- Phosphatidyl-myo-inositol monomannoside <=> Phosphatidyl-myo-inositol dimannoside. GDP-D-mannose + Phosphatidyl-myo-inositol monomannoside <=> GDP + Phosphatidyl-myo-inositol dimannoside (R12040, EC 2.4.1.346). Catalysed by phosphatidyl-myo-inositol dimannoside synthase: EKL02_12450, EKL02_15185.
- Menaquinone <=> Menaquinol. Menaquinone + H+ + NADH <=> Menaquinol + NAD+ (R02964, EC 1.6.5.2). Catalysed by NAD(P)H dehydrogenase (quinone): EKL02_01825; NAD(P)H dehydrogenase (quinone): EKL02_11420, EKL02_12270.
- 2-Polyprenyl-6-methoxyphenol <=> 2-Polyprenyl-6-methoxy-1,4-benzoquinone. 2-Polyprenyl-6-methoxyphenol + Oxygen <=> 2-Polyprenyl-6-methoxy-1,4-benzoquinone + H2O (R08773, EC 1.14.13.-). Catalysed by 2-octaprenyl-6-methoxyphenol hydroxylase: EKL02_16565.
- 2-Polyprenyl-6-methoxy-1,4-benzoquinone <=> 2-Polyprenyl-3-methyl-6-methoxy-1,4-benzoquinone. 2-Polyprenyl-6-methoxy-1,4-benzoquinone + S-Adenosyl-L-methionine <=> 2-Polyprenyl-3-methyl-6-methoxy-1,4-benzoquinone + S-Adenosyl-L-homocysteine (R08774). Catalysed by demethylmenaquinone methyltransferase / 2-methoxy-6-polyprenyl-1,4-benzoquinol methylase: ubiE.
- 2-Polyprenyl-3-methyl-6-methoxy-1,4-benzoquinone <=> 2-Polyprenyl-3-methyl-5-hydroxy-6-methoxy-1,4-benzoquinone. 2-Polyprenyl-3-methyl-6-methoxy-1,4-benzoquinone + Reduced acceptor + Oxygen <=> 2-Polyprenyl-3-methyl-5-hydroxy-6-methoxy-1,4-benzoquinone + Acceptor + H2O (R08775, EC 1.14.13.-). Catalysed by 3-demethoxyubiquinol 3-hydroxylase: coq7.
- Links Ubiquinol and Ubiquinone. 2 Ubiquinol + Oxygen + 4 H+ <=> 2 Ubiquinone + 2 H2O + 4 H+ (R11325, EC 7.1.1.7). Catalysed by cytochrome bd ubiquinol oxidase subunit I: EKL02_10170; cytochrome bd ubiquinol oxidase subunit II: cydB (EKL02_10175).
- meso-2,6-Diaminoheptanedioate <=> UDP-N-acetylmuramoyl-L-alanyl-gamma-D-glutamyl-meso-2,6-diaminopimelate. ATP + UDP-N-acetylmuramoyl-L-alanyl-D-glutamate + meso-2,6-Diaminoheptanedioate <=> ADP + Orthophosphate + UDP-N-acetylmuramoyl-L-alanyl-gamma-D-glutamyl-meso-2,6-diaminopimelate (R02788, EC 6.3.2.13). Catalysed by UDP-N-acetylmuramoyl-L-alanyl-D-glutamate--2,6-diaminopimelate ligase: EKL02_04395.
- UDP-N-acetylmuramoyl-L-alanyl-gamma-D-glutamyl-meso-2,6-diaminopimelate <=> UDP-N-acetylmuramoyl-L-alanyl-D-glutamyl-6-carboxy-L-lysyl-D-alanyl-D-alanine. ATP + UDP-N-acetylmuramoyl-L-alanyl-gamma-D-glutamyl-meso-2,6-diaminopimelate + D-Alanyl-D-alanine <=> ADP + Orthophosphate + UDP-N-acetylmuramoyl-L-alanyl-D-glutamyl-6-carboxy-L-lysyl-D-alanyl-D-alanine (R04617, EC 6.3.2.10). Catalysed by UDP-N-acetylmuramoyl-tripeptide--D-alanyl-D-alanine ligase: murF (EKL02_04400).
- UDP-N-acetylmuramoyl-L-alanyl-D-glutamyl-6-carboxy-L-lysyl-D-alanyl-D-alanine <=> Undecaprenyl-diphospho-N-acetylmuramoyl-L-alanyl-D-glutamyl-meso-2,6-diaminopimeloyl-D-alanyl-D-alanine. UDP-N-acetylmuramoyl-L-alanyl-D-glutamyl-6-carboxy-L-lysyl-D-alanyl-D-alanine + di-trans,poly-cis-Undecaprenyl phosphate <=> UMP + Undecaprenyl-diphospho-N-acetylmuramoyl-L-alanyl-D-glutamyl-meso-2,6-diaminopimeloyl-D-alanyl-D-alanine (R05630, EC 2.7.8.13). Catalysed by phospho-N-acetylmuramoyl-pentapeptide-transferase: EKL02_04405.
- Undecaprenyl-diphospho-N-acetylmuramoyl-L-alanyl-D-glutamyl-meso-2,6-diaminopimeloyl-D-alanyl-D-alanine <=> Undecaprenyl-diphospho-N-acetylmuramoyl-(N-acetylglucosamine)-L-alanyl-D-glutamyl-meso-2,6-diaminopimeloyl-D-alanyl-D-alanine. Undecaprenyl-diphospho-N-acetylmuramoyl-L-alanyl-D-glutamyl-meso-2,6-diaminopimeloyl-D-alanyl-D-alanine + UDP-N-acetyl-alpha-D-glucosamine <=> Undecaprenyl-diphospho-N-acetylmuramoyl-(N-acetylglucosamine)-L-alanyl-D-glutamyl-meso-2,6-diaminopimeloyl-D-alanyl-D-alanine + UDP (R05032, EC 2.4.1.227). Catalysed by UDP-N-acetylglucosamine--N-acetylmuramyl-(pentapeptide) pyrophosphoryl-undecaprenol N-acetylglucosamine transferase: murG (EKL02_04420).
- Sucrose <=> D-Glucose + D-Fructose. Sucrose + H2O <=> D-Fructose + D-Glucose (R00801, EC 3.2.1.20). Catalysed by alpha-glucosidase: EKL02_10050.
- UDP-glucose <=> alpha,alpha'-Trehalose 6-phosphate. UDP-glucose + alpha-D-Glucose 6-phosphate <=> UDP + alpha,alpha'-Trehalose 6-phosphate (R02737, EC 2.4.1.15). Catalysed by trehalose 6-phosphate synthase/phosphatase: EKL02_09405.
- alpha,alpha'-Trehalose 6-phosphate <=> alpha,alpha-Trehalose. alpha,alpha'-Trehalose 6-phosphate + H2O <=> alpha,alpha-Trehalose + Orthophosphate (R02778, EC 3.1.3.12). Catalysed by trehalose 6-phosphate phosphatase: otsB (EKL02_09410); trehalose 6-phosphate synthase/phosphatase: EKL02_09405.
- 5-Dehydro-4-deoxy-D-glucarate <=> 2-Hydroxy-3-oxopropanoate. 5-Dehydro-4-deoxy-D-glucarate <=> Pyruvate + 2-Hydroxy-3-oxopropanoate (R02754, EC 4.1.2.20). Catalysed by 2-dehydro-3-deoxyglucarate aldolase: EKL02_16940.
- cis-1,2-Dihydroxy-4-methylcyclohexa-3,5-diene-1-carboxylate <=> 4-Methylcatechol. cis-1,2-Dihydroxy-4-methylcyclohexa-3,5-diene-1-carboxylate + NADP+ <=> 4-Methylcatechol + CO2 + NADPH + H+ (R05293, EC 1.3.1.67). Catalysed by dihydroxycyclohexadiene carboxylate dehydrogenase: EKL02_16455.
- (Indol-3-yl)acetamide <=> Indole-3-acetate. (Indol-3-yl)acetamide + H2O <=> Indole-3-acetate + Ammonia (R03096, EC 3.5.1.4). Catalysed by amidase: EKL02_06890.
- Formylanthranilate <=> Anthranilate. Formylanthranilate + H2O <=> Formate + Anthranilate (R00988, EC 3.5.1.9). Catalysed by arylformamidase: EKL02_00890.
- 3-Hydroxyanthranilate <=> Cinnavalininate. 2 3-Hydroxyanthranilate + 4 Oxygen <=> Cinnavalininate + 2 Superoxide + 2 Hydrogen peroxide + 2 H+ (R02670, EC 1.11.1.6). Catalysed by catalase: EKL02_02095.
- Nicotinate D-ribonucleotide <=> Nicotinate D-ribonucleoside. Nicotinate D-ribonucleotide + H2O <=> Nicotinate D-ribonucleoside + Orthophosphate (R03346, EC 3.1.3.5). Catalysed by 5'/3'-nucleotidase: surE.
- NAD+ <=> NADP+. ATP + NAD+ <=> ADP + NADP+ (R00104, EC 2.7.1.23). Catalysed by NAD+ kinase: EKL02_05060.
- NAD+ <=> NADP+. NADPH + NAD+ + H+ <=> NADP+ + NADH + H+ (R13176, EC 7.1.1.1). Catalysed by proton-translocating NAD(P)+ transhydrogenase subunit alpha: EKL02_16590; proton-translocating NAD(P)+ transhydrogenase subunit beta: EKL02_16585.
- dGDP <=> dGTP. dGTP + Pyruvate <=> dGDP + Phosphoenolpyruvate (R01858, EC 2.7.1.40). Catalysed by pyruvate kinase: pyk.
- dGDP <=> dGMP. ATP + dGMP <=> ADP + dGDP (R02090, EC 2.7.4.8). Catalysed by guanylate kinase: EKL02_12900.
- dCDP <=> dCMP. ATP + dCMP <=> ADP + dCDP (R01665, EC 2.7.4.25). Catalysed by CMP/dCMP kinase: EKL02_06295.
- Links Enzyme N6-(lipoyl)lysine + 4-Methyl-2-oxopentanoate and [Dihydrolipoyllysine-residue (2-methylpropanoyl)transferase] S-(3-methylbutanoyl)dihydrolipoyllysine. 4-Methyl-2-oxopentanoate + Enzyme N6-(lipoyl)lysine <=> [Dihydrolipoyllysine-residue (2-methylpropanoyl)transferase] S-(3-methylbutanoyl)dihydrolipoyllysine + CO2 (R01702, EC 1.2.4.4). Catalysed by 2-oxoisovalerate dehydrogenase E1 component: EKL02_00710.
- L-Alanine <=> D-Alanine (R00401, EC 5.1.1.1). Catalysed by alanine racemase: alr (EKL02_09520), alr (EKL02_17005).
- Formate <=> CO2. Formate + NAD+ <=> H+ + CO2 + NADH (R00519, EC 1.17.1.9). Catalysed by formate dehydrogenase major subunit: EKL02_10225, EKL02_12710; formate dehydrogenase iron-sulfur subunit: EKL02_10230, EKL02_12705; formate dehydrogenase subunit gamma: EKL02_12695.
- 4-Guanidinobutanamide <=> 4-Guanidinobutanoate. 4-Guanidinobutanamide + H2O <=> 4-Guanidinobutanoate + Ammonia (R03180, EC 3.5.1.4). Catalysed by amidase: EKL02_06890.
- Indole <=> L-Tryptophan. L-Serine + Indole <=> L-Tryptophan + H2O (R00674, EC 4.2.1.20). Catalysed by tryptophan synthase alpha chain: EKL02_11345; tryptophan synthase beta chain: trpB.
- Thymine <=> Thymidine. Thymidine + Orthophosphate <=> Thymine + 2-Deoxy-D-ribose 1-phosphate (R01570, EC 2.4.2.2). Catalysed by purine/pyrimidine-nucleoside phosphorylase: EKL02_14515.
- dTTP <=> dTMP. dTTP + H2O <=> dTMP + Diphosphate (R11323, EC 3.6.1.-). Catalysed by nucleoside triphosphate pyrophosphatase: EKL02_15860.
- dTMP <=> Thymine. dTMP + H2O <=> Thymine + 2-Deoxy-D-ribose 1-phosphate (R12956, EC 3.2.2.10). Catalysed by pyrimidine/purine-5'-nucleotide nucleosidase: EKL02_15330.
- Thymidine <=> dTMP. dTMP + H2O <=> Thymidine + Orthophosphate (R01569, EC 3.1.3.5). Catalysed by 5'/3'-nucleotidase: surE.
- 7,8-Diaminononanoate <=> 8-Amino-7-(carboxyamino)nonanoate. 7,8-Diaminononanoate + CO2 <=> 8-Amino-7-(carboxyamino)nonanoate (R12933, EC 6.3.3.3). Catalysed by dethiobiotin synthetase: bioD.
- 3-Hydroxypimeloyl-CoA <=> 3-Oxopimeloyl-CoA. 3-Hydroxypimeloyl-CoA + NAD+ <=> 3-Oxopimeloyl-CoA + NADH + H+ (R05305, EC 1.1.1.35). Catalysed by 3-hydroxyacyl-CoA dehydrogenase: EKL02_04005.
- 3-Oxopimeloyl-CoA <=> Glutaryl-CoA. 3-Oxopimeloyl-CoA + CoA <=> Glutaryl-CoA + Acetyl-CoA (R05586, EC 2.3.1.16). Catalysed by acetyl-CoA acyltransferase: EKL02_04010.
- Biotin <=> Biotinyl-5'-AMP. ATP + Biotin <=> Diphosphate + Biotinyl-5'-AMP (R01074, EC 6.3.4.15). Catalysed by BirA family transcriptional regulator, biotin operon repressor / biotin---[acetyl-CoA-carboxylase] ligase: EKL02_03055.
- Biotinyl-5'-AMP <=> Holo-[carboxylase]. Biotinyl-5'-AMP + Apo-[carboxylase] <=> AMP + Holo-[carboxylase] (R05145, EC 6.3.4.15). Catalysed by BirA family transcriptional regulator, biotin operon repressor / biotin---[acetyl-CoA-carboxylase] ligase: EKL02_03055.
- Urea-1-carboxylate <=> CO2. Urea-1-carboxylate + H2O <=> 2 CO2 + 2 Ammonia (R00005, EC 3.5.1.54). Catalysed by allophanate hydrolase: EKL02_06895.
- HCO3- <=> CO2. HCO3- + H+ <=> CO2 + H2O (R10092, EC 4.2.1.1). Catalysed by carbonic anhydrase: EKL02_00455, EKL02_05100; carbonic anhydrase: EKL02_05930; carbonic anhydrase: EKL02_13425.
- alpha-Maltose 1-phosphate <=> Amylose. alpha-Maltose 1-phosphate + Amylose(n) <=> Orthophosphate + Amylose(n+2) (R09994, EC 2.4.99.16). Catalysed by starch synthase (maltosyl-transferring): EKL02_10055.
- Starch <=> Dextrin. Starch <=> Dextrin + Maltose (R02112, EC 3.2.1.1). Catalysed by maltose alpha-D-glucosyltransferase / alpha-amylase: treS (EKL02_10060).
- Maltodextrin <=> Maltose. Maltodextrin + H2O <=> Maltose (R11262, EC 3.2.1.1). Catalysed by maltose alpha-D-glucosyltransferase / alpha-amylase: treS.
- Maltose <=> D-Glucose. Maltose + H2O <=> 2 D-Glucose (R00028, EC 3.2.1.20). Catalysed by alpha-glucosidase: EKL02_10050.
- Maltose <=> alpha,alpha-Trehalose (R01557, EC 5.4.99.16). Catalysed by maltose alpha-D-glucosyltransferase / alpha-amylase: treS.
- Maltose <=> D-Glucose. Amylose + n D-Glucose <=> n Maltose (R05196, EC 2.4.1.25). Catalysed by 4-alpha-glucanotransferase: malQ.
- 4a-Hydroxytetrahydrobiopterin <=> Dihydrobiopterin. 4a-Hydroxytetrahydrobiopterin <=> Dihydrobiopterin + H2O (R04734, EC 4.2.1.96). Catalysed by 4a-hydroxytetrahydrobiopterin dehydratase: EKL02_14465.
- Tetrahydrobiopterin <=> 7,8-Dihydrobiopterin. Tetrahydrobiopterin + NADP+ <=> 7,8-Dihydrobiopterin + NADPH + H+ (R11765, EC 1.5.1.3). Catalysed by dihydrofolate reductase: EKL02_13965.
